One subsystem of Lactobacillus plantarum strain E2C5 (Tjmoutinho/Lactobacillus), a genome-scale metabolic model of Lactiplantibacillus plantarum: 10 reactions and 15 genes.
The model file names no subsystems; reactions are grouped by the subsystem or pathway that their identifiers have in BiGG, VMH, KEGG or MetaCyc, so a group may be only a fragment of its pathway.

- ATP + Glucose-1-phosphate <-> PPi + ADPglucose in the cytosol. ATP:alpha-D-glucose-1-phosphate adenylyltransferase (EC 2.7.7.27), encoded by 1590_._194_._peg_._143 and 1590_._194_._peg_._144.
- Phosphate + TRHL <-> D-Glucose + beta-D-Glucose 1-phosphate in the cytosol. alpha,alpha-Trehalose:orthophosphate beta-D-glucosyltransferase (EC 2.4.1.64), encoded by 1590_._194_._peg_._279 or 1590_._194_._peg_._3058.
- Phosphate + Maltose <-> D-Glucose + beta-D-Glucose 1-phosphate in the cytosol. Maltose:phosphate 1-beta-D-glucosyltransferase (EC 2.4.1.8), encoded by 1590_._194_._peg_._279 or 1590_._194_._peg_._3058.
- H2O + Trehalose 6-phosphate <-> D-Glucose + D-glucose-6-phosphate in the cytosol. alpha,alpha-Trehalose-6-phosphate phosphoglucohydrolase (EC 3.2.1.122, 3.2.1.93), encoded by 1590_._194_._peg_._3228 or 1590_._194_._peg_._359.
- H2O + Amylotriose <-> D-Glucose + Maltose in the cytosol. Maltodextrin glucosidase (maltotriose) (EC 2.4.1.8, 3.2.1.20), encoded by 1590_._194_._peg_._272 or 1590_._194_._peg_._287 or 1590_._194_._peg_._290.
- H2O + Maltose -> 2 D-Glucose in the cytosol. maltose glucohydrolase (EC 3.2.1.20), encoded by (1590_._194_._peg_._272 or 1590_._194_._peg_._287 or 1590_._194_._peg_._290) or 1590_._194_._peg_._3386 or 1590_._194_._peg_._74.
- beta-D-Glucose 1-phosphate <-> beta-D-Glucose 6-phosphate in the cytosol. beta-D-Glucose 1-phosphate 1,6-phosphomutase (EC 5.4.2.6), encoded by (1590_._194_._peg_._150 or 1590_._194_._peg_._179) or (1590_._194_._peg_._150 or 1590_._194_._peg_._179).
- H2O + CELB -> 2 beta-D-Glucose in the cytosol. cellobiose glucohydrolase (EC 3.2.1.21), encoded by 1590_._194_._peg_._72.
- H+ + Glucose-1-phosphate + 1,3-Bisphospho-D-glycerate <-> 3-Phosphoglycerate + alpha-D-glucose-1,6-biphosphate in the cytosol. 3-phospho-D-glyceroyl-phosphate:alpha-D-glucose-1-phosphate 6-phosphotransferase (EC 2.7.1.106), encoded by 1590_._194_._peg_._2915.
- H2O + CELB -> 2 D-Glucose in the cytosol. cellobiose glucohydrolase (EC 3.2.1.21, 3.2.1.74), encoded by 1590_._194_._peg_._72.

Genes: 1590_._194_._peg_._272, 1590_._194_._peg_._287, 1590_._194_._peg_._290, 1590_._194_._peg_._3386, 1590_._194_._peg_._74, 1590_._194_._peg_._143, 1590_._194_._peg_._144, 1590_._194_._peg_._279, 1590_._194_._peg_._3058, 1590_._194_._peg_._72, 1590_._194_._peg_._2915, 1590_._194_._peg_._150, 1590_._194_._peg_._179, 1590_._194_._peg_._3228, 1590_._194_._peg_._359

Subsystem: Starch and sucrose metabolism